76857.9 (emmamglass/Bacterial_Pathogens_GENRE_Database): Valine, leucine and isoleucine biosynthesis
Organism: Fusobacterium polymorphum
17 reactions and 10 genes.
The model file names no subsystems; reactions are grouped by the subsystem or pathway that their identifiers have in BiGG, VMH, KEGG or MetaCyc, so a group may be only a fragment of its pathway.
Gene identifiers with a prefix, such as fhw:RN87_01975, appear to be sequence matches in KEGG and can belong to other species.

reaction | equation | compartment | EC | gene rule | PMID
Dihydroxy-Acid Dehydratase | 2,3-Dihydroxy-3-methylvalerate => H2O + 3MOP | cytosol | 4.2.1.9 | fhw:RN87_01975 | -
(R)-2-Methylmalate Hydro-Lyase | D-Citramalate <=> H2O + Citraconate | cytosol | 4.2.1.35 | fhw:RN87_02000 or fhw:RN87_02005 | -
2-methylmaleate hydratase | Citraconate + H2O <=> D-erythro-3-Methylmalate | cytosol | - | fhw:RN87_02000 or fhw:RN87_02005 | -
(2R,3S)-3-methylmalate:NAD+ oxidoreductase | NAD + D-erythro-3-Methylmalate => NADH + CO2 + 2-Oxobutyrate | cytosol | 1.1.1.85 | fhw:RN87_02010 | -
Acetolactate Synthase | Pyruvate + H+ + 2-Oxobutyrate <=> CO2 + 2-Aceto-2-hydroxybutanoate | cytosol | 2.2.1.6 | fhw:RN87_01990 or fhw:RN87_01985 or dmi:Desmer_3333 | -
(S)-2-Aceto-2-hydroxybutanoate:NADP+ oxidoreductase (isomerizing) | 2-Aceto-2-hydroxybutanoate <=> (R)-3-Hydroxy-3-methyl-2-oxopentanoate | cytosol | 1.1.1.86, 5.4.99.3 | fpei:C4N17_09370 | -
(R)-2,3-Dihydroxy-3-methylpentanoate:NADP+ oxidoreductase | NADP + 2,3-Dihydroxy-3-methylvalerate <=> NADPH + H+ + (R)-3-Hydroxy-3-methyl-2-oxopentanoate | cytosol | 1.1.1.86 | fpei:C4N17_09370 | -
Isopropylmalate Isomerase | 3-Isopropylmalate <=> H2O + 2-Isopropylmaleate | cytosol | 4.2.1.33 | fhw:RN87_02000 or fhw:RN87_02005 | -
Isopropylmalate Isomerase | 2-Isopropylmalate <=> 2-Isopropylmaleate + H2O | cytosol | 4.2.1.33 | fhw:RN87_02000 or fhw:RN87_02005 | -
(2R,3S)-3-isopropylmalate:NAD+ oxidoreductase | NAD + 3-Isopropylmalate <=> 2-isopropyl-3-oxosuccinate + NADH + H+ | cytosol | 1.1.1.85 | fhw:RN87_02010 | -
(S)-2-acetolactate pyruvate-lyase (carboxylating) | 2 Pyruvate + H+ => CO2 + (2S)-2-hydroxy-2-methyl-3-oxobutanoate | cytosol | 2.2.1.6, 4.1.3.18 | fhw:RN87_01990 or fhw:RN87_01985 or dmi:Desmer_3333 | -
(R)-2,3-Dihydroxy-3-methylbutanoate:NADP+ oxidoreductase (isomerizing) | NADPH + H+ + (2S)-2-hydroxy-2-methyl-3-oxobutanoate <=> NADP + (2R)-2,3-dihydroxy-3-methylbutanoate | cytosol | 1.1.1.86 | fpei:C4N17_09370 | -
(R)-2,3-Dihydroxy-3-methylbutanoate hydro-lyase | (2R)-2,3-dihydroxy-3-methylbutanoate => H2O + 3-Methyl-2-oxobutanoate | cytosol | 4.2.1.9 | fhw:RN87_01975 | -
2-Isopropylmalate Synthase | H2O + Acetyl-CoA + 3-Methyl-2-oxobutanoate => CoA + H+ + 2-Isopropylmalate | cytosol | 2.3.3.13, 4.1.3.12 | fhw:RN87_01995 | -
Valine--Pyruvate Aminotransferase | Pyruvate + L-Valine <=> L-Alanine + 3-Methyl-2-oxobutanoate | cytosol | 2.6.1.66 | blj:BLD_0437 | -
(S)-2-Acetolactate methylmutase | (2S)-2-hydroxy-2-methyl-3-oxobutanoate <=> 2-Oxo-3-hydroxyisovalerate | cytosol | 1.1.1.86, 5.4.99.3 | fpei:C4N17_09370 | -
(R)-2,3-Dihydroxy-3-methylbutanoate:NADP+ oxidoreductase | NADP + 2,3-Dihydroxy-isovalerate <=> NADPH + H+ + 2-Oxo-3-hydroxyisovalerate | cytosol | 1.1.1.86 | fpei:C4N17_09370 | -

Genes: fhw:RN87_01975, fhw:RN87_02000, fhw:RN87_02005, fhw:RN87_01995, fhw:RN87_02010, fhw:RN87_01990, fhw:RN87_01985, dmi:Desmer_3333, fpei:C4N17_09370, blj:BLD_0437